AGORA2 Enterococcus faecalis T12: Vitamin B6 metabolism
Organism: Enterococcus faecalis T12
4 reactions and 6 genes.

- Water + O-Phospho-4-hydroxy-L-threonine -> 4-Hydroxy-L-threonine + hydrogenphosphate in the cytosol. 4-Hydroxy-L-threonine synthase (EC 4.2.3.1), encoded by WME_RS13990.
- D-Erythrose 4-phosphate + Water + Nicotinamide adenine dinucleotide <-> 4-Phospho-D-erythronate + 2 proton + Nicotinamide adenine dinucleotide - reduced in the cytosol. Erythrose 4-phosphate dehydrogenase (EC 1.2.1.72), encoded by 1169287.3.1389.peg.
- 4-Phospho-D-erythronate + Nicotinamide adenine dinucleotide <-> proton + Nicotinamide adenine dinucleotide - reduced + 2-Oxo-3-hydroxy-4-phosphobutanoate in the cytosol. Erythronate 4-phosphate (4per) dehydrogenase (EC 1.1.1.290), encoded by 1169287.3.1711_4.peg or 1169287.3.2435_4.peg or 1169287.3.2700_4.peg.
- ATP + Pyridoxal -> ADP + proton + Pyridoxal 5-phosphate in the cytosol. Pyridoxal Kinase (EC 2.7.1.35), encoded by 1169287.3.1787_12.peg.

Genes: WME_RS13990, 1169287.3.1389.peg, 1169287.3.1711_4.peg, 1169287.3.2435_4.peg, 1169287.3.2700_4.peg, 1169287.3.1787_12.peg